Alternate Carbon Metabolism in an organism or community that the file does not name
Subsystem of JX_bin_12_pep (JianfengLiu1/Biohydrogen_GEMs_iMeta), a genome-scale metabolic model of an organism or community that the file does not name. It holds 30 reactions and 21 genes.
The model file names no subsystems; reactions are grouped by the subsystem or pathway that their identifiers have in BiGG, VMH, KEGG or MetaCyc, so a group may be only a fragment of its pathway.

reaction | equation | compartment | EC | gene rule | PMID
Acetate-CoA ligase (ADP-forming) | ATP + Coenzyme A + Propionate (n-C3:0) => ADP + Phosphate + Propanoyl-CoA | cytosol | 6.2.1.13 | JX_bin_12_GM000990 | -
Phosphate acetyltransferase | Phosphate + Propanoyl-CoA => Coenzyme A + Propanoyl phosphate | cytosol | 2.3.1.222, 2.3.1.8 | - | -
3,5-cyclic-nucleotide phosphodiesterase | Cyclic diguanosine monophosphate + H2O => 5-Phosphoguanylyl(3->5)guanosine + H+ | cytosol | - | JX_bin_12_GM000129 or JX_bin_12_GM000161 or JX_bin_12_GM000198 or JX_bin_12_GM000889 or JX_bin_12_GM001386 or JX_bin_12_GM001617 | -
D-fructose 1-phosphate phosphatase | D-Fructose 1-phosphate + H2O => D-Fructose + Phosphate | cytosol | - | JX_bin_12_GM001666 | -
Glycerol-3-phosphate dehydrogenase (NADP) | Glycerol 3-phosphate + Nicotinamide adenine dinucleotide phosphate <=> Dihydroxyacetone phosphate + H+ + Nicotinamide adenine dinucleotide phosphate - reduced | cytosol | 1.1.1.94 | JX_bin_12_GM000417 | -
Tagatose-bisphosphate aldolase | D-Tagatose 1,6-biphosphate <=> Dihydroxyacetone phosphate + Glyceraldehyde 3-phosphate | cytosol | 4.1.2.40 | JX_bin_12_GM001588 | -
Glycolate oxidase | Glycolate + Menaquinone 8 => Glyoxylate + Menaquinol 8 | cytosol | - | - | -
Hydroxypyruvate isomerase | Hydroxypyruvate <=> 2-Hydroxy-3-oxopropanoate | cytosol | 5.3.1.22 | - | -
Tartronate semialdehyde reductase | 2-Hydroxy-3-oxopropanoate + H+ + Nicotinamide adenine dinucleotide - reduced <=> (R)-Glycerate + Nicotinamide adenine dinucleotide | cytosol | 1.1.1.60 | - | -
Hydroxypyruvate reductase (NADH) | H+ + Hydroxypyruvate + Nicotinamide adenine dinucleotide - reduced => (R)-Glycerate + Nicotinamide adenine dinucleotide | cytosol | 1.1.1.26, 1.1.1.29, 1.1.1.81 | JX_bin_12_GM000364 | -
Hydroxypyruvate reductase (NADPH) | H+ + Hydroxypyruvate + Nicotinamide adenine dinucleotide phosphate - reduced => (R)-Glycerate + Nicotinamide adenine dinucleotide phosphate | cytosol | 1.1.1.79, 1.1.1.81 | JX_bin_12_GM000364 | -
Methylmalonyl-CoA decarboxylase | H+ + (S)-Methylmalonyl-CoA => CO2 + Propanoyl-CoA | cytosol | 4.1.1.41, 4.1.1.9 | - | -
Maltooligosyltrehalose synthase (maltoheptaose) | Maltoheptaose => Maltopentaosyltrehalose | cytosol | - | - | -
Maltooligosyltrehalose trehalohydrolase (maltopentaosyltrehalose) | H2O + Maltopentaosyltrehalose => Maltopentaose + Trehalose | cytosol | - | JX_bin_12_GM001452 | -
Maltooligosyltrehalose synthase (maltopentaose) | Maltopentaose => Maltotriosyltrehalose | cytosol | - | - | -
Maltooligosyltrehalose trehalohydrolase (maltotriosyltrehalose) | H2O + Maltotriosyltrehalose => Maltotriose + Trehalose | cytosol | - | JX_bin_12_GM001452 | -
Amylomaltase (maltotriose) | Maltose + Maltotriose => D-Glucose + Maltotetraose | cytosol | 2.4.1.25 | - | -
Maltooligosyltrehalose synthase (maltotetraose) | Maltotetraose => Maltosyltrehalose | cytosol | - | - | -
Maltooligosyltrehalose trehalohydrolase (maltosyltrehalose) | H2O + Maltosyltrehalose => Maltose + Trehalose | cytosol | - | JX_bin_12_GM001452 | -
TREP | Phosphate + Trehalose => D-Glucose 1-phosphate + D-Glucose | cytosol | - | - | -
Phosphoglucomutase | D-Glucose 1-phosphate <=> D-Glucose 6-phosphate | cytosol | 5.4.2.2, 5.4.2.5, 5.4.2.8 | JX_bin_12_GM001092 | -
UDPglucose--hexose-1-phosphate uridylyltransferase | Alpha-D-Galactose 1-phosphate + UDPglucose <=> D-Glucose 1-phosphate + UDPgalactose | cytosol | 2.7.7.12 | JX_bin_12_GM001555 | -
UDPglucose 4-epimerase | UDPglucose <=> UDPgalactose | cytosol | 5.1.3.2 | JX_bin_12_GM000132 | -
Phosphofructokinase | ATP + D-Tagatose 6-phosphate => ADP + H+ + D-Tagatose 1,6-biphosphate | cytosol | 2.7.1.11, 2.7.1.144, 2.7.1.56 | JX_bin_12_GM001107 | -
Phosphomannomutase | D-Mannose 1-phosphate <=> D-Mannose 6-phosphate | cytosol | 5.4.2.8 | JX_bin_12_GM000309 or JX_bin_12_GM001270 | -
Mannose-6-phosphate isomerase | D-Mannose 6-phosphate <=> D-Fructose 6-phosphate | cytosol | 5.3.1.8 | JX_bin_12_GM000892 | -
D-fructose 6-phosphate phosphatase | D-Fructose 6-phosphate + H2O => D-Fructose + Phosphate | cytosol | - | JX_bin_12_GM001666 | -
Phosphopentomutase | Alpha-D-Ribose 1-phosphate <=> Alpha-D-Ribose 5-phosphate | cytosol | 5.4.2.2, 5.4.2.7 | JX_bin_12_GM000881 | -
Phosphopentomutase 2 (deoxyribose) | 2-Deoxy-D-ribose 1-phosphate <=> 2-Deoxy-D-ribose 5-phosphate | cytosol | 5.4.2.7 | JX_bin_12_GM000881 | -
Deoxyribose-phosphate aldolase | 2-Deoxy-D-ribose 5-phosphate => Acetaldehyde + Glyceraldehyde 3-phosphate | cytosol | 4.1.2.4 | JX_bin_12_GM000251 | -